A KEGG organism pathway
Organism: Listeria ivanovii WSLC3009 (Prokaryotes > Bacteria > Bacilli > Listeria)
Projected from a reference pathway through KEGG orthologs, so not all of it need apply to this organism.
Only part of this genome's gene assignments is listed here.

Reaction sequence 1
1) L-Serine => O-Acetyl-L-serine. L-Serine + Acetyl-CoA <=> O-Acetyl-L-serine + CoA (R00586, EC 2.3.1.30). Catalysed by serine O-acetyltransferase: AX25_01420.
2) O-Acetyl-L-serine + Hydrogen sulfide => L-Cysteine. O-Acetyl-L-serine + Hydrogen sulfide <=> L-Cysteine + Acetate (R00897, EC 2.5.1.47). Catalysed by cysteine synthase: AX25_01235.

Further reactions
3'-Phosphoadenylyl sulfate => Adenylyl sulfate. 3'-Phosphoadenylyl sulfate + H2O <=> Adenylyl sulfate + Orthophosphate (R00508, EC 3.1.3.7). Catalysed by bifunctional oligoribonuclease and PAP phosphatase NrnA: AX25_08165.
O-Succinyl-L-homoserine + Hydrogen sulfide => Succinate + L-Homocysteine. O-Succinyl-L-homoserine + Hydrogen sulfide <=> L-Homocysteine + Succinate (R01288, EC 2.5.1.48). Catalysed by cystathionine gamma-synthase: AX25_08810.
L-Homoserine => O-Succinyl-L-homoserine. Succinyl-CoA + L-Homoserine <=> CoA + O-Succinyl-L-homoserine (R01777, EC 2.3.1.46). Catalysed by homoserine O-acetyltransferase/O-succinyltransferase: AX25_02960.
Alkanesulfonate => Sulfite. Alkanesulfonate + Reduced FMN + Oxygen <=> Aldehyde + FMN + Sulfite + H2O (R07210, EC 1.14.14.5). Catalysed by FMN reductase: AX25_04900.
Methanesulfonic acid => Sulfite. Methanesulfonic acid + Reduced FMN + Oxygen <=> FMN + Sulfite + H2O + Formaldehyde (R10206, EC 1.14.14.34, 1.14.14.5). Catalysed by FMN reductase: AX25_04900.

The pathway described above: Sulfur metabolism - Listeria ivanovii WSLC3009
KEGG pathway liw00920
Class: Metabolism > Energy metabolism

Sulfur is an essential element for life and the metabolism of organic sulfur compounds plays an important role in the global sulfur cycle. Sulfur occurs in various oxidation states ranging from +6 in sulfate to -2 in sulfide (H2S). Sulfate reduction can occur in both an energy consuming assimilatory pathway and an energy producing dissimilatory pathway. The assimilatory pathway, which is found in a wide range of organisms, produces reduced sulfur compounds for the biosynthesis of S-containing amino acids and does not lead to direct excretion of sulfide. In the dissimilatory pathway, which is restricted to obligatory anaerobic bacterial and archaeal lineages, sulfate (or sulfur) is the terminal electron acceptor of the respiratory chain producing large quantities of inorganic sulfide. Both pathways start from the activation of sulfate by reaction with ATP to form adenylyl sulfate (APS). In the assimilatory pathway APS is converted to 3'-phosphoadenylyl sulfate (PAPS) and then reduced to sulfite, and sulfite is further reduced to sulfide by the assimilatory sulfite reductase. In the dissimilatory pathway APS is directly reduced to sulfite, and sulfite is further reduced to sulfide by the dissimilatory sulfite reductase. The capacity for oxidation of sulfur is quite widespread among bacteria and archaea, comprising phototrophs and chemolithoautotrophs. The SOX (sulfur-oxidation) system is a well-known sulfur oxidation pathway and is found in both photosynthetic and non-photosynthetic sulfur-oxidizing bacteria. Green sulfur bacteria and purple sulfur bacteria carry out anoxygenic photosynthesis with reduced sulfur compounds such as sulfide and elemental sulfur, as well as thiosulfate (in some species with the SOX system), as the electron donor for photoautotrophic growth. In some chemolithoautotrophic sulfur oxidizers (such as Thiobacillus denitrificans), it has been suggested that dissimilatory sulfur reduction enzymes operate in the reverse direction, forming a sulfur oxidation pathway from sulfite to APS and then to sulfate.

Modules complete in this genome
Cysteine biosynthesis, serine => cysteine (M00021)
